Nucleotide Metabolism in Finegoldia magna ATCC 29328
Subsystem of EMBL GEMs Finegoldia magna ATCC 29328, a genome-scale metabolic model of Finegoldia magna ATCC 29328. It holds 4 reactions and 3 genes.
The model file names no subsystems; reactions are grouped by the subsystem or pathway that their identifiers have in BiGG, VMH, KEGG or MetaCyc, so a group may be only a fragment of its pathway.

- AMP + Inorganic triphosphate ⇌ ADP + Diphosphate in the cytosol. Adenylate kinase (Inorganic triphosphate) (EC 2.7.4.3), encoded by WP_002840184.1.
- CMP + H+ + H2O → Ammonium + UMP in the cytosol. CMP deaminase (EC 3.5.4.12), no gene assigned.
- ATP + Ammonium + UTP → ADP + CTP + 2 H+ + Phosphate in the cytosol. CTP synthase  NH3 (EC 6.3.4.2), encoded by WP_002840244.1.
- H+ + H2O + 5-Methylcytosine ⇌ Ammonium + Thymine in the cytosol. 5-Methylcytosine aminohydrolase (EC 3.5.4.1), encoded by WP_012290854.1.

Genes: WP_002840184.1, WP_002840244.1, WP_012290854.1